One subsystem of AGORA2 Bacteroides sp 1 1 14, a genome-scale metabolic model of Bacteroides sp 1 1 14, version 2.01: 16 reactions and 10 genes.

1. 8-amino-7-oxononanoate synthase, EC 2.3.1.47
   L-alanine + proton + Pimeloyl-CoA ⇌ 8-Amino-7-oxononanoate + Carbon dioxide + Coenzyme A  (cytosol)

2. adenosylmethionine-8-amino-7-oxononanoate transaminase, EC 2.6.1.62
   8-Amino-7-oxononanoate + S-Adenosyl-L-methionine ⇌ S-Adenosyl-4-methylthio-2-oxobutanoate + 7,8-Diaminononanoate  (cytosol)
   Genes: 469585.3.3047.peg or 469585.3.3448.peg

3. dethiobiotin synthase, EC 6.3.3.3
   ATP + Carbon dioxide + 7,8-Diaminononanoate → ADP + Dethiobiotin + 3 proton + hydrogenphosphate  (cytosol)
   Genes: 469585.3.3444.peg

4. Biotin synthase, EC 2.8.1.6
   S-Adenosyl-L-methionine + Dethiobiotin + Sulfur → Biotin + 5-Deoxyadenosine + proton + L-methionine  (cytosol)
   Genes: 469585.3.1181.peg or 469585.3.3047.peg or 469585.3.3448.peg

5. biotin-[acetyl-CoA-carboxylase] ligase, irreversible, EC 6.2.1.11, 6.3.4.9, 6.3.4.10, 6.3.4.11, 6.3.4.15
   Biotinyl-5-AMP + Diphosphate → ATP + Biotin + proton  (cytosol)
   Genes: 469585.3.peg.417

6. biotin-carboxyl-carrier-protein:carbon-dioxide ligase (ADP-forming)
   Holocarboxylase (biotin covalent bound to Lys residue of apoC) + ATP + Bicarbonate → ADP + Carboxybiotin-carboxyl-carrier protein + proton + hydrogenphosphate  (cytosol)
   Genes: (469585.3.peg.1464 and 469585.3.peg.1465 and 469585.3.peg.417) or (469585.3.peg.3441 and 469585.3.peg.3442 and 469585.3.peg.417)

7. Malonyl-CoA methyltransferase BioC, EC 2.1.1.197
   S-Adenosyl-L-methionine + Malonyl-CoA → S-Adenosyl-L-homocysteine + Malonyl-CoA methyl ester  (cytosol)

8. Malonyl-CoA condensation catalyzed by FabH
   proton + Malonyl-[acyl-carrier protein] + Malonyl-CoA methyl ester → 3-ketoglutaryl-ACP methyl ester + Carbon dioxide + Coenzyme A  (cytosol)

9. 3-ketoacyl-ACP-reductase (FabG)
   3-ketoglutaryl-ACP methyl ester + proton + Nicotinamide adenine dinucleotide phosphate - reduced → 3-hydroxyglutaryl-ACP methyl ester + Nicotinamide adenine dinucleotide phosphate  (cytosol)

10. 3-hydroxyacyl-ACP-dehydratase (FabZ)
   3-hydroxyglutaryl-ACP methyl ester → Enoylglutaryl-ACP methyl ester + Water  (cytosol)

11. Enoyl-ACP-reductase (FabI)
   Enoylglutaryl-ACP methyl ester + proton + Nicotinamide adenine dinucleotide phosphate - reduced → Glutaryl-ACP methyl ester + Nicotinamide adenine dinucleotide phosphate  (cytosol)

12. Glutaryl-ACP condensation catalyzed by FabB or FabF
   Glutaryl-ACP methyl ester + proton + Malonyl-[acyl-carrier protein] → 3-ketopimeloyl-ACP methyl ester + acyl carrier protein + Carbon dioxide  (cytosol)

13. 3-ketoacyl-ACP-reductase (FabG)
   3-ketopimeloyl-ACP methyl ester + proton + Nicotinamide adenine dinucleotide phosphate - reduced → 3-hydroxypimeloyl-ACP methyl ester + Nicotinamide adenine dinucleotide phosphate  (cytosol)

14. 3-hydroxyacyl-ACP-dehydratase (FabZ)
   3-hydroxypimeloyl-ACP methyl ester → Enoylpimeloyl-ACP methyl ester + Water  (cytosol)

15. Enoyl-ACP-reductase (FabI)
   Enoylpimeloyl-ACP methyl ester + proton + Nicotinamide adenine dinucleotide phosphate - reduced → Nicotinamide adenine dinucleotide phosphate + Pimeloyl-ACP methyl ester  (cytosol)

16. Cleavage of ester from pimeloyl-ACP methyl ester (BioH), EC 3.1.1.85
   Water + Pimeloyl-ACP methyl ester → proton + methanol + Pimeloyl-ACP  (cytosol)
   Genes: 469585.3.3446_8.peg

Genes: 469585.3.3047.peg, 469585.3.3448.peg, 469585.3.peg.417, 469585.3.peg.1464, 469585.3.peg.1465, 469585.3.peg.3441, 469585.3.peg.3442, 469585.3.1181.peg, 469585.3.3444.peg, 469585.3.3446_8.peg

Subsystem: Biotin metabolism